A KEGG organism pathway
Organism: Pseudomonas sp. TCU-HL1 (Prokaryotes > Bacteria > other Gammaproteobacteria > Pseudomonas)
Genes are placed on KEGG's reference pathway by orthology. The organism may not use every step.

[Reactions]
Geranoyl-CoA => 3-(4-Methylpent-3-en-1-yl)pent-2-enedioyl-CoA. ATP + Geranoyl-CoA + HCO3- <=> ADP + Orthophosphate + 3-(4-Methylpent-3-en-1-yl)pent-2-enedioyl-CoA (R03494, EC 6.4.1.5). Catalysed by geranyl-CoA carboxylase alpha subunit: THL1_3723; geranyl-CoA carboxylase beta subunit: THL1_3720.
3-(4-Methylpent-3-en-1-yl)pent-2-enedioyl-CoA => 3-Hydroxy-3-(4-methylpent-3-en-1-yl)glutaryl-CoA. 3-Hydroxy-3-(4-methylpent-3-en-1-yl)glutaryl-CoA <=> 3-(4-Methylpent-3-en-1-yl)pent-2-enedioyl-CoA + H2O (R03493, EC 4.2.1.57). Catalysed by isohexenylglutaconyl-CoA hydratase: THL1_3722.
3-Hydroxy-3-(4-methylpent-3-en-1-yl)glutaryl-CoA => 7-Methyl-3-oxo-6-octenoyl-CoA. 3-Hydroxy-3-(4-methylpent-3-en-1-yl)glutaryl-CoA <=> 7-Methyl-3-oxo-6-octenoyl-CoA + Acetate (R08090, EC 4.1.3.4). Catalysed by hydroxymethylglutaryl-CoA lyase: THL1_5567, THL1_3227.
7-Methyl-3-oxo-6-octenoyl-CoA => 5-Methylhex-4-enoyl-CoA. 7-Methyl-3-oxo-6-octenoyl-CoA + CoA <=> 5-Methylhex-4-enoyl-CoA + Acetyl-CoA (R08091, EC 2.3.1.16). Catalysed by acetyl-CoA acyltransferase: THL1_1390, THL1_2126.
(2E)-5-Methylhexa-2,4-dienoyl-CoA => 3-Hydroxy-5-methylhex-4-enoyl-CoA. (2E)-5-Methylhexa-2,4-dienoyl-CoA + H2O <=> 3-Hydroxy-5-methylhex-4-enoyl-CoA (R08093, EC 4.2.1.17). Catalysed by enoyl-CoA hydratase: THL1_3186, THL1_2288, THL1_4237, THL1_3537, THL1_3165; 3-hydroxyacyl-CoA dehydrogenase / enoyl-CoA hydratase / 3-hydroxybutyryl-CoA epimerase: THL1_2276, THL1_4219; 3-hydroxyacyl-CoA dehydrogenase / enoyl-CoA hydratase / 3-hydroxybutyryl-CoA epimerase / enoyl-CoA isomerase: THL1_2125.
3-Hydroxy-5-methylhex-4-enoyl-CoA => 5-Methyl-3-oxo-4-hexenoyl-CoA. 3-Hydroxy-5-methylhex-4-enoyl-CoA + NAD+ <=> 5-Methyl-3-oxo-4-hexenoyl-CoA + NADH + H+ (R08094, EC 1.1.1.35). Catalysed by 3-hydroxyacyl-CoA dehydrogenase / enoyl-CoA hydratase / 3-hydroxybutyryl-CoA epimerase: THL1_2276, THL1_4219; 3-hydroxyacyl-CoA dehydrogenase / enoyl-CoA hydratase / 3-hydroxybutyryl-CoA epimerase / enoyl-CoA isomerase: THL1_2125.
5-Methyl-3-oxo-4-hexenoyl-CoA => 3-Methylcrotonyl-CoA. 5-Methyl-3-oxo-4-hexenoyl-CoA + CoA <=> 3-Methylcrotonyl-CoA + Acetyl-CoA (R08095, EC 2.3.1.16). Catalysed by acetyl-CoA acyltransferase: THL1_1390, THL1_2126.
(+)-Camphor => (+)-exo-5-Hydroxycamphor. Reduced putidaredoxin + (+)-Camphor + Oxygen <=> (+)-exo-5-Hydroxycamphor + Oxidized putidaredoxin + H2O (R03818, EC 1.14.15.1). Catalysed by camphor 5-monooxygenase: THL1_4171; putidaredoxin---NAD+ reductase: THL1_4172; putidaredoxin: THL1_4173.
(+)-exo-5-Hydroxycamphor => (+)-Bornane-2,5-dione. (+)-exo-5-Hydroxycamphor + NAD+ <=> (+)-Bornane-2,5-dione + NADH + H+ (R10021, EC 1.1.1.327). Catalysed by 5-exo-hydroxycamphor dehydrogenase: THL1_4170.
(+)-Bornane-2,5-dione => 5-Oxo-1,2-campholide. (+)-Bornane-2,5-dione + Reduced FMN + Oxygen <=> 5-Oxo-1,2-campholide + FMN + H2O (R04102, EC 1.14.14.108). Catalysed by 2,5-diketocamphane 1,2-monooxygenase: THL1_4143.
cis-2-Methyl-5-isopropylhexa-2,5-dienoyl-CoA => 3-Hydroxy-2,6-dimethyl-5-methylene-heptanoyl-CoA. cis-2-Methyl-5-isopropylhexa-2,5-dienoyl-CoA + H2O <=> 3-Hydroxy-2,6-dimethyl-5-methylene-heptanoyl-CoA (R06411, EC 4.2.1.17). Catalysed by enoyl-CoA hydratase: THL1_3186, THL1_2288, THL1_4237, THL1_3537, THL1_3165; 3-hydroxyacyl-CoA dehydrogenase / enoyl-CoA hydratase / 3-hydroxybutyryl-CoA epimerase: THL1_2276, THL1_4219; 3-hydroxyacyl-CoA dehydrogenase / enoyl-CoA hydratase / 3-hydroxybutyryl-CoA epimerase / enoyl-CoA isomerase: THL1_2125.
trans-2-Methyl-5-isopropylhexa-2,5-dienoyl-CoA => 3-Hydroxy-2,6-dimethyl-5-methylene-heptanoyl-CoA. trans-2-Methyl-5-isopropylhexa-2,5-dienoyl-CoA + H2O <=> 3-Hydroxy-2,6-dimethyl-5-methylene-heptanoyl-CoA (R06412, EC 4.2.1.17). Catalysed by enoyl-CoA hydratase: THL1_3186, THL1_2288, THL1_4237, THL1_3537, THL1_3165; 3-hydroxyacyl-CoA dehydrogenase / enoyl-CoA hydratase / 3-hydroxybutyryl-CoA epimerase: THL1_2276, THL1_4219; 3-hydroxyacyl-CoA dehydrogenase / enoyl-CoA hydratase / 3-hydroxybutyryl-CoA epimerase / enoyl-CoA isomerase: THL1_2125.
Links (R)-(+)-Citronellal and Citronellate. (R)-(+)-Citronellal + NAD+ + H2O <=> Citronellate + NADH + H+ (R08087, EC 1.2.1.-). Catalysed by citronellol/citronellal dehydrogenase: THL1_3719; citronellol/citronellal dehydrogenase: THL1_3724.
Citronellate => Citronellyl-CoA. Citronellate + CoA + ATP <=> Citronellyl-CoA + AMP + Diphosphate (R08088, EC 6.2.1.-). Catalysed by citronellyl-CoA synthetase: THL1_3725.
Citronellyl-CoA => Geranoyl-CoA. Citronellyl-CoA + Acceptor <=> Geranoyl-CoA + Reduced acceptor (R08089, EC 1.3.99.-). Catalysed by citronellyl-CoA dehydrogenase: THL1_3721.
Links (S)-(-)-Citronellal and Citronellate. (S)-(-)-Citronellal + NAD+ + H2O <=> Citronellate + NADH + H+ (R08096, EC 1.2.1.-). Catalysed by citronellol/citronellal dehydrogenase: THL1_3719; citronellol/citronellal dehydrogenase: THL1_3724.
Links beta-Citronellol and (R)-(+)-Citronellal. beta-Citronellol + NAD+ <=> (R)-(+)-Citronellal + NADH + H+ (R10125, EC 1.1.1.-). Catalysed by citronellol/citronellal dehydrogenase: THL1_3719; citronellol/citronellal dehydrogenase: THL1_3724.
Links (-)-Citronellol and (S)-(-)-Citronellal. (-)-Citronellol + NAD+ <=> (S)-(-)-Citronellal + NADH + H+ (R10126, EC 1.1.1.-). Catalysed by citronellol/citronellal dehydrogenase: THL1_3719; citronellol/citronellal dehydrogenase: THL1_3724.
(-)-Camphor => (-)-3-exo-Hydroxycamphor. (-)-Camphor + Reduced putidaredoxin + Oxygen <=> (-)-3-exo-Hydroxycamphor + Oxidized putidaredoxin + H2O (R13092, EC 1.14.15.1). Catalysed by camphor 5-monooxygenase: THL1_4171; putidaredoxin---NAD+ reductase: THL1_4172; putidaredoxin: THL1_4173.
(-)-3-exo-Hydroxycamphor => (-)-Bornane-2,5-dione. (-)-3-exo-Hydroxycamphor + NAD+ <=> (-)-Bornane-2,5-dione + NADH + H+ (R13093, EC 1.1.1.327). Catalysed by 5-exo-hydroxycamphor dehydrogenase: THL1_4170.
(-)-Bornane-2,5-dione => (-)-5-Oxo-1,2-campholide. (-)-Bornane-2,5-dione + Reduced FMN + Oxygen <=> (-)-5-Oxo-1,2-campholide + FMN + H2O (R12149, EC 1.14.14.155). Catalysed by 3,6-diketocamphane 1,6-monooxygenase: THL1_4129.

This pathway is Pinene, camphor and geraniol degradation - Pseudomonas sp. TCU-HL1.
KEGG pathway pset00907
Class: Metabolism > Metabolism of terpenoids and polyketides
